A KEGG organism pathway
Organism: Caldicellulosiruptor kronotskyensis (Prokaryotes > Bacteria > other Bacillota > Caldicellulosiruptor) (part 5 of 5)
Projected from a reference pathway through KEGG orthologs, so not all of it need apply to this organism.

Further reactions
* NAD+ <=> NADP+. ATP + NAD+ <=> ADP + NADP+ (R00104, EC 2.7.1.23). Catalysed by NAD+ kinase: Calkro_1368.
* dGDP <=> dGTP. dGTP + Pyruvate <=> dGDP + Phosphoenolpyruvate (R01858, EC 2.7.1.40). Catalysed by pyruvate kinase: Calkro_1435.
* dGDP <=> dGMP. ATP + dGMP <=> ADP + dGDP (R02090, EC 2.7.4.8). Catalysed by guanylate kinase: Calkro_1659.
* dCDP <=> dCMP. ATP + dCMP <=> ADP + dCDP (R01665, EC 2.7.4.25). Catalysed by CMP/dCMP kinase: Calkro_1376.
* Links Enzyme N6-(lipoyl)lysine + 4-Methyl-2-oxopentanoate and [Dihydrolipoyllysine-residue (2-methylpropanoyl)transferase] S-(3-methylbutanoyl)dihydrolipoyllysine. 4-Methyl-2-oxopentanoate + Enzyme N6-(lipoyl)lysine <=> [Dihydrolipoyllysine-residue (2-methylpropanoyl)transferase] S-(3-methylbutanoyl)dihydrolipoyllysine + CO2 (R01702, EC 1.2.4.4). Catalysed by 2-oxoisovalerate dehydrogenase E1 component: Calkro_1926.
* 1,4-beta-D-Mannan <=> D-Mannose. 1,4-beta-D-Mannan + (n-1) H2O <=> n D-Mannose (R01332, EC 3.2.1.78). Catalysed by mannan endo-1,4-beta-mannosidase: Calkro_0851, Calkro_0856, Calkro_1144.
* L-Alanine <=> D-Alanine (R00401, EC 5.1.1.1). Catalysed by alanine racemase: Calkro_0812.
* Formylmethanofuran <=> Formate. Formylmethanofuran + H2O <=> Formate + Methanofuran (R08060, EC 1.2.7.12). Catalysed by formylmethanofuran dehydrogenase subunit E: Calkro_2319.
* Indole <=> L-Tryptophan. L-Serine + Indole <=> L-Tryptophan + H2O (R00674, EC 4.2.1.20). Catalysed by tryptophan synthase alpha chain: Calkro_1025; tryptophan synthase beta chain: Calkro_1024.
* 2-Dehydro-3-deoxy-D-gluconate <=> (4S)-4,6-Dihydroxy-2,5-dioxohexanoate. 2-Dehydro-3-deoxy-D-gluconate + NAD+ <=> (4S)-4,6-Dihydroxy-2,5-dioxohexanoate + NADH + H+ (R01542, EC 1.1.1.127). Catalysed by 2-dehydro-3-deoxy-D-gluconate 5-dehydrogenase: Calkro_0149.
* O-Phospho-L-serine <=> L-Cysteine. O-Phospho-L-serine + Hydrogen sulfide <=> L-Cysteine + Orthophosphate (R07274, EC 2.5.1.47). Catalysed by cysteine synthase: Calkro_1110, Calkro_1531.
* Thymine <=> Thymidine. Thymidine + Orthophosphate <=> Thymine + 2-Deoxy-D-ribose 1-phosphate (R01570, EC 2.4.2.2). Catalysed by pyrimidine-nucleoside phosphorylase: Calkro_0938.
* dTTP <=> dTMP. dTTP + H2O <=> dTMP + Diphosphate (R11323, EC 3.6.1.9, 3.6.1.-). Catalysed by nucleoside triphosphate diphosphatase: Calkro_1979; nucleoside triphosphate pyrophosphatase: Calkro_1401.
* Biotin <=> Biotinyl-5'-AMP. ATP + Biotin <=> Diphosphate + Biotinyl-5'-AMP (R01074, EC 6.3.4.15). Catalysed by BirA family transcriptional regulator, biotin operon repressor / biotin---[acetyl-CoA-carboxylase] ligase: Calkro_2369.
* Biotinyl-5'-AMP <=> Holo-[carboxylase]. Biotinyl-5'-AMP + Apo-[carboxylase] <=> AMP + Holo-[carboxylase] (R05145, EC 6.3.4.15). Catalysed by BirA family transcriptional regulator, biotin operon repressor / biotin---[acetyl-CoA-carboxylase] ligase: Calkro_2369.
* ADP-glucose <=> alpha-Maltose 1-phosphate. ADP-glucose + D-Glucose 1-phosphate <=> ADP + alpha-Maltose 1-phosphate (R11530, EC 2.4.1.342). Catalysed by alpha-maltose-1-phosphate synthase: Calkro_2230.
* Starch <=> alpha-D-Glucose. Starch + H2O <=> D-Glucose + Starch (R01790, EC 3.2.1.3). Catalysed by glucoamylase: Calkro_2351.
* Starch <=> Dextrin. Starch <=> Dextrin + Maltose (R02112, EC 3.2.1.1, 3.2.1.133). Catalysed by alpha-amylase: Calkro_0264, Calkro_2177; cyclomaltodextrinase / maltogenic alpha-amylase / neopullulanase: Calkro_0282.
* Cyclomaltodextrin <=> Maltodextrin. Cyclomaltodextrin + H2O <=> Maltodextrin (R03122, EC 3.2.1.54). Catalysed by cyclomaltodextrinase / maltogenic alpha-amylase / neopullulanase: Calkro_0282.
* Maltodextrin <=> Maltose. Maltodextrin + H2O <=> Maltose (R11262, EC 3.2.1.1, 3.2.1.133). Catalysed by alpha-amylase: Calkro_0264, Calkro_2177; cyclomaltodextrinase / maltogenic alpha-amylase / neopullulanase: Calkro_0282.
* Maltose <=> D-Glucose. Maltose + Orthophosphate <=> D-Glucose + beta-D-Glucose 1-phosphate (R01555, EC 2.4.1.8). Catalysed by maltose phosphorylase: Calkro_0087.
* S-Adenosyl-L-homocysteine <=> S-Inosyl-L-homocysteine. S-Adenosyl-L-homocysteine + H2O <=> S-Inosyl-L-homocysteine + Ammonia (R00193, EC 3.5.4.28). Catalysed by 5-methylthioadenosine/S-adenosylhomocysteine deaminase: Calkro_1770.
* Naringenin <=> Naringenin 7-O-beta-D-glucoside. Naringenin 7-O-beta-D-glucoside + H2O <=> Naringenin + beta-D-Glucose (R13081, EC 3.2.1.21). Catalysed by beta-glucosidase: Calkro_0181; beta-glucosidase: Calkro_2176.
* (S)-4-Hydroxymandelonitrile <=> Dhurrin. Dhurrin + H2O <=> (S)-4-Hydroxymandelonitrile + beta-D-Glucose (R10035, EC 3.2.1.21). Catalysed by beta-glucosidase: Calkro_0181; beta-glucosidase: Calkro_2176.
* N-Acylsphingosine <=> Glucosylceramide. Glucosylceramide + H2O <=> D-Glucose + N-Acylsphingosine (R01498, EC 3.2.1.45). Catalysed by glucosylceramidase: Calkro_0115.
* L-Ribulose 5-phosphate <=> L-Ribulose. ATP + L-Ribulose <=> ADP + L-Ribulose 5-phosphate (R02439, EC 2.7.1.16). Catalysed by L-ribulokinase: Calkro_0417.
* Molybdoenzyme molybdenum cofactor <=> Guanylyl molybdenum cofactor. Molybdoenzyme molybdenum cofactor + GTP <=> Guanylyl molybdenum cofactor + Diphosphate (R11581, EC 2.7.7.77). Catalysed by molybdenum cofactor guanylyltransferase: Calkro_1484.
* Propanoate <=> Propanoyl phosphate. ATP + Propanoate <=> ADP + Propanoyl phosphate (R01353, EC 2.7.2.1). Catalysed by acetate kinase: Calkro_1217.
* D-Tagatose 6-phosphate <=> D-Tagatose 1,6-bisphosphate. D-Tagatose 6-phosphate + ATP <=> D-Tagatose 1,6-bisphosphate + ADP (R03236, EC 2.7.1.11). Catalysed by 6-phosphofructokinase 1: Calkro_1436; ATP-dependent phosphofructokinase / diphosphate-dependent phosphofructokinase: Calkro_0890.
* D-Tagatose 1,6-bisphosphate <=> D-Glyceraldehyde 3-phosphate. D-Tagatose 1,6-bisphosphate <=> Glycerone phosphate + D-Glyceraldehyde 3-phosphate (R01069, EC 4.1.2.40). Catalysed by D-tagatose-1,6-bisphosphate aldolase subunit GatZ/KbaZ: Calkro_0564.
* D-Tagatose 6-phosphate <=> D-Tagatose 1,6-bisphosphate. CTP + D-Tagatose 6-phosphate <=> CDP + D-Tagatose 1,6-bisphosphate (R03237, EC 2.7.1.11). Catalysed by 6-phosphofructokinase 1: Calkro_1436.
* D-Tagatose 6-phosphate <=> D-Tagatose 1,6-bisphosphate. UTP + D-Tagatose 6-phosphate <=> UDP + D-Tagatose 1,6-bisphosphate (R03238, EC 2.7.1.11). Catalysed by 6-phosphofructokinase 1: Calkro_1436.
* D-Tagatose 6-phosphate <=> D-Tagatose 1,6-bisphosphate. ITP + D-Tagatose 6-phosphate <=> IDP + D-Tagatose 1,6-bisphosphate (R03239, EC 2.7.1.11). Catalysed by 6-phosphofructokinase 1: Calkro_1436.
* 5-Hydroxy-N-formylkynurenine <=> 5-Hydroxykynurenine. 5-Hydroxy-N-formylkynurenine + H2O <=> 5-Hydroxykynurenine + Formate (R04911, EC 3.5.1.9). Catalysed by arylformamidase: Calkro_2059.
* 3,4-Dihydroxymandelaldehyde <=> 3,4-Dihydroxyphenylethyleneglycol. 3,4-Dihydroxyphenylethyleneglycol + NAD+ <=> 3,4-Dihydroxymandelaldehyde + NADH + H+ (R04880, EC 1.1.1.1). Catalysed by alcohol dehydrogenase: Calkro_0401.
* 3'-Phosphoadenylyl sulfate <=> Adenylyl sulfate. 3'-Phosphoadenylyl sulfate + H2O <=> Adenylyl sulfate + Orthophosphate (R00508, EC 3.1.3.7). Catalysed by bifunctional oligoribonuclease and PAP phosphatase NrnA: Calkro_1641.
* UDP-L-arabinose <=> UDP-L-arabinofuranose (R09009, EC 5.4.99.9). Catalysed by UDP-galactopyranose mutase: Calkro_0049.
* Arabinan <=> L-Arabinose. Arabinan + H2O <=> Arabinan + L-Arabinose (R01762, EC 3.2.1.55). Catalysed by alpha-L-arabinofuranosidase: Calkro_0578, Calkro_1591.
* Lactose <=> alpha-D-Glucose + D-Galactose. Lactose + H2O <=> alpha-D-Glucose + D-Galactose (R01678, EC 3.2.1.23). Catalysed by beta-galactosidase: Calkro_0164, Calkro_1796.
* Raffinose <=> Sucrose. Raffinose + H2O <=> D-Galactose + Sucrose (R01103, EC 3.2.1.22). Catalysed by alpha-galactosidase: Calkro_0579, Calkro_1590; alpha-galactosidase: Calkro_2165.
* Melibiose <=> D-Glucose. Melibiose + H2O <=> D-Galactose + D-Glucose (R01101, EC 3.2.1.22). Catalysed by alpha-galactosidase: Calkro_0579, Calkro_1590; alpha-galactosidase: Calkro_2165.
* D-Gal alpha 1->6D-Gal alpha 1->6D-Glucose <=> D-Galactose. D-Gal alpha 1->6D-Gal alpha 1->6D-Glucose + H2O <=> D-Galactose + Melibiose (R05549, EC 3.2.1.22). Catalysed by alpha-galactosidase: Calkro_0579, Calkro_1590; alpha-galactosidase: Calkro_2165.
* Raffinose <=> Stachyose. Stachyose + H2O <=> Raffinose + D-Galactose (R03634, EC 3.2.1.22). Catalysed by alpha-galactosidase: Calkro_0579, Calkro_1590; alpha-galactosidase: Calkro_2165.
* sn-Glycerol 3-phosphate <=> Glycerone phosphate. sn-Glycerol 3-phosphate + FAD <=> Glycerone phosphate + FADH2 (R00848, EC 1.1.5.3). Catalysed by glycerol-3-phosphate dehydrogenase: Calkro_1743.
* sn-Glycerol 3-phosphate <=> 1-Acyl-sn-glycerol 3-phosphate. Acyl phosphate + sn-Glycerol 3-phosphate <=> 1-Acyl-sn-glycerol 3-phosphate + Orthophosphate (R12241, EC 2.3.1.275). Catalysed by acyl phosphate:glycerol-3-phosphate acyltransferase: Calkro_0451, Calkro_1899, Calkro_2407.
* 1,2-Diacyl-sn-glycerol <=> Phosphatidate. ATP + 1,2-Diacyl-sn-glycerol <=> ADP + Phosphatidate (R02240, EC 2.7.1.107). Catalysed by diacylglycerol kinase (ATP): Calkro_1426.
* 1,2-Diacyl-sn-glycerol <=> 3-D-Glucosyl-1,2-diacylglycerol. UDP-glucose + 1,2-Diacyl-sn-glycerol <=> UDP + 3-D-Glucosyl-1,2-diacylglycerol (R02689, EC 2.4.1.315). Catalysed by processive 1,2-diacylglycerol beta-glucosyltransferase: Calkro_0919.
* 3-D-Glucosyl-1,2-diacylglycerol <=> Diglucosyldiacylglycerol. 3-D-Glucosyl-1,2-diacylglycerol + UDP-glucose <=> Diglucosyldiacylglycerol + UDP (R04377, EC 2.4.1.315). Catalysed by processive 1,2-diacylglycerol beta-glucosyltransferase: Calkro_0919.
* N-Acetyl-D-glucosamine 6-phosphate <=> D-Glucosamine 6-phosphate. N-Acetyl-D-glucosamine 6-phosphate + H2O <=> D-Glucosamine 6-phosphate + Acetate (R02059, EC 3.5.1.25). Catalysed by N-acetylglucosamine-6-phosphate deacetylase: Calkro_0105.
* Lactosylceramide <=> Globotriaosylceramide. H2O + Globotriaosylceramide <=> D-Galactose + Lactosylceramide (R05961, EC 3.2.1.22). Catalysed by alpha-galactosidase: Calkro_0579, Calkro_1590; alpha-galactosidase: Calkro_2165.
* Globotriaosylceramide <=> Globoside. H2O + Globoside <=> N-Acetyl-D-galactosamine + Globotriaosylceramide (R05963, EC 3.2.1.52). Catalysed by hexosaminidase: Calkro_0104.
* GM3 <=> GM2. GM2 + H2O <=> GM3 + N-Acetyl-D-galactosamine (R06004, EC 3.2.1.52). Catalysed by hexosaminidase: Calkro_0104.
* 5-Dehydro-4-deoxy-D-glucuronate <=> (4S)-4,6-Dihydroxy-2,5-dioxohexanoate (R04383, EC 5.3.1.17). Catalysed by 4-deoxy-L-threo-5-hexosulose-uronate ketol-isomerase: Calkro_0148.
* CDP-diacylglycerol <=> Phosphatidylglycerophosphate. CDP-diacylglycerol + sn-Glycerol 3-phosphate <=> CMP + Phosphatidylglycerophosphate (R01801, EC 2.7.8.5). Catalysed by CDP-diacylglycerol---glycerol-3-phosphate 3-phosphatidyltransferase: Calkro_1697.
* CDP-diacylglycerol + Phosphatidylglycerol <=> Cardiolipin. Phosphatidylglycerol + CDP-diacylglycerol <=> Cardiolipin + CMP (R02030, EC 2.7.8.41). Catalysed by cardiolipin synthase (CMP-forming): Calkro_1251.
* D-Glucose 6-phosphate <=> D-Glucose. ATP + D-Glucose <=> ADP + D-Glucose 6-phosphate (R00299, EC 2.7.1.2). Catalysed by glucokinase: Calkro_2082.
* D-Glucose 6-phosphate <=> D-Fructose 6-phosphate (R00771, EC 5.3.1.9). Catalysed by glucose/mannose-6-phosphate isomerase: Calkro_2007.
* Lactosylceramide <=> Glucosylceramide. Lactosylceramide + H2O <=> Glucosylceramide + D-Galactose (R03355, EC 3.2.1.23). Catalysed by beta-galactosidase: Calkro_0164, Calkro_1796.
* Lactosylceramide sulfate <=> Gangliotriaosylceramide-II3 sulfate. Gangliotriaosylceramide-II3 sulfate + H2O <=> Lactosylceramide sulfate + N-Acetyl-D-galactosamine (R12963, EC 3.2.1.52). Catalysed by hexosaminidase: Calkro_0104.
* L-Fucose <=> L-Fuculose (R03163, EC 5.3.1.25, 5.3.1.3). Catalysed by L-fucose/D-arabinose isomerase: Calkro_0584.
* L-Fuculose 1-phosphate <=> Glycerone phosphate. L-Fuculose 1-phosphate <=> Glycerone phosphate + (S)-Lactaldehyde (R02262, EC 4.1.2.17). Catalysed by L-fuculose-phosphate aldolase: Calkro_0281, Calkro_1935.
* 4-Hydroxy-2-oxoglutarate <=> Glyoxylate. 4-Hydroxy-2-oxoglutarate <=> Pyruvate + Glyoxylate (R00470, EC 4.1.3.42). Catalysed by 2-dehydro-3-deoxyphosphogluconate aldolase / (4S)-4-hydroxy-2-oxoglutarate aldolase: Calkro_0146.
* L-Asparagine <=> L-Aspartate. ATP + L-Aspartate + L-Glutamine + H2O <=> AMP + Diphosphate + L-Asparagine + L-Glutamate (R00578, EC 6.3.5.4). Catalysed by asparagine synthase (glutamine-hydrolysing): Calkro_1175.
* ITP <=> IMP. ITP + H2O <=> IMP + Diphosphate (R00720, EC 3.6.1.66). Catalysed by XTP/dITP diphosphohydrolase: Calkro_1815; nucleoside triphosphate diphosphatase: Calkro_1979.
* Ethanol <=> Acetaldehyde. Ethanol + NAD+ <=> Acetaldehyde + NADH + H+ (R00754, EC 1.1.1.1). Catalysed by alcohol dehydrogenase: Calkro_0401.
* D-Sorbitol <=> D-Fructose. D-Sorbitol + NAD+ <=> D-Fructose + NADH + H+ (R00875, EC 1.1.1.14). Catalysed by L-iditol 2-dehydrogenase: Calkro_0435, Calkro_0561, Calkro_0583, Calkro_2096.
* ADP-ribose <=> D-Ribose 5-phosphate. ADP-ribose + H2O <=> AMP + D-Ribose 5-phosphate (R01054, EC 3.6.1.13, 3.6.1.-). Catalysed by ADP-ribose diphosphatase: Calkro_1359.
* O-Acetyl-L-homoserine <=> L-Homocysteine. O-Acetyl-L-homoserine + Hydrogen sulfide <=> L-Homocysteine + Acetate (R01287, EC 2.5.1.49). Catalysed by O-acetylhomoserine (thiol)-lyase: Calkro_1508, Calkro_1573.
* 1,4-beta-D-Xylan <=> D-Xylose. D-Xylose + 1,4-beta-D-Xylan <=> 1,4-beta-D-Xylan + H2O (R01433, EC 3.2.1.37). Catalysed by xylan 1,4-beta-xylosidase: Calkro_0573, Calkro_2383, Calkro_2386.
* D-Xylose <=> D-Xylulose (R01432, EC 5.3.1.5). Catalysed by xylose isomerase: Calkro_2027.
* (R)-S-Lactoylglutathione <=> (R)-Lactate. (R)-S-Lactoylglutathione + H2O <=> Glutathione + (R)-Lactate (R01736, EC 3.1.2.6). Catalysed by hydroxyacylglutathione hydrolase: Calkro_0743.
* O-Acetyl-L-homoserine <=> L-Homoserine. Acetyl-CoA + L-Homoserine <=> CoA + O-Acetyl-L-homoserine (R01776, EC 2.3.1.31). Catalysed by homoserine O-acetyltransferase/O-succinyltransferase: Calkro_1572.
* O-Acetyl-L-homoserine <=> L-Homocysteine. O-Acetyl-L-homoserine + Thiosulfate + Thioredoxin + H+ <=> L-Homocysteine + Sulfite + Thioredoxin disulfide + Acetate (R02026). Catalysed by O-acetylhomoserine (thiol)-lyase: Calkro_1508, Calkro_1573.
* Nicotinamide-beta-riboside <=> Nicotinamide. Nicotinamide-beta-riboside + Orthophosphate <=> Nicotinamide + alpha-D-Ribose 1-phosphate (R02294, EC 2.4.2.1). Catalysed by purine-nucleoside phosphorylase: Calkro_0941.
* Nicotinamide D-ribonucleotide <=> NAD+. NAD+ + H2O <=> AMP + Nicotinamide D-ribonucleotide (R00103, EC 3.6.1.9). Catalysed by nucleoside triphosphate diphosphatase: Calkro_1979.
* Nicotinamide D-ribonucleotide <=> NAD+. ATP + Nicotinamide D-ribonucleotide <=> Diphosphate + NAD+ (R00137, EC 2.7.7.18). Catalysed by nicotinate-nucleotide adenylyltransferase: Calkro_1450.
* L-Rhamnose <=> L-Rhamnulose (R02437, EC 5.3.1.14). Catalysed by L-rhamnose isomerase: Calkro_1924.
* L-Rhamnulose <=> L-Rhamnulose 1-phosphate. ATP + L-Rhamnulose <=> ADP + L-Rhamnulose 1-phosphate (R03014, EC 2.7.1.5). Catalysed by rhamnulokinase: Calkro_1812.
* Deoxycytidine <=> Deoxyuridine. Deoxycytidine + H2O <=> Deoxyuridine + Ammonia (R02485, EC 3.5.4.5). Catalysed by cytidine deaminase: Calkro_0936.
* Deoxyuridine <=> Uracil. Deoxyuridine + Orthophosphate <=> Uracil + 2-Deoxy-D-ribose 1-phosphate (R02484, EC 2.4.2.2, 2.4.2.1). Catalysed by pyrimidine-nucleoside phosphorylase: Calkro_0938; purine-nucleoside phosphorylase: Calkro_0941.
* beta-D-Fructose 6-phosphate <=> alpha-D-Glucose 6-phosphate. alpha-D-Glucose 6-phosphate <=> beta-D-Fructose 6-phosphate (R02740, EC 5.3.1.9). Catalysed by glucose/mannose-6-phosphate isomerase: Calkro_2007.
* 2-Deoxy-D-ribose 1-phosphate <=> 2-Deoxy-D-ribose 5-phosphate (R02749, EC 5.4.2.7). Catalysed by phosphopentomutase: Calkro_0940.
* 2-Deoxy-D-ribose 5-phosphate <=> D-Glyceraldehyde 3-phosphate. 2-Deoxy-D-ribose 5-phosphate <=> D-Glyceraldehyde 3-phosphate + Acetaldehyde (R01066, EC 4.1.2.4). Catalysed by deoxyribose-phosphate aldolase: Calkro_0939.
* 3-Oxoacyl-[acyl-carrier protein] <=> (3R)-3-Hydroxyacyl-[acyl-carrier protein]. (3R)-3-Hydroxyacyl-[acyl-carrier protein] + NADP+ <=> 3-Oxoacyl-[acyl-carrier protein] + NADPH + H+ (R02767, EC 1.1.1.100). Catalysed by 3-oxoacyl-[acyl-carrier protein] reductase: Calkro_1540.
* (3R)-3-Hydroxyacyl-[acyl-carrier protein] <=> trans-2,3-Dehydroacyl-[acyl-carrier protein]. (3R)-3-Hydroxyacyl-[acyl-carrier protein] <=> trans-2,3-Dehydroacyl-[acyl-carrier protein] + H2O (R10208, EC 4.2.1.59). Catalysed by 3-hydroxyacyl-[acyl-carrier-protein] dehydratase: Calkro_0610.
* UDP-N-acetylmuramoyl-L-alanine <=> UDP-N-acetylmuramoyl-L-alanyl-D-glutamate. ATP + UDP-N-acetylmuramoyl-L-alanine + D-Glutamate <=> ADP + Orthophosphate + UDP-N-acetylmuramoyl-L-alanyl-D-glutamate (R02783, EC 6.3.2.9). Catalysed by UDP-N-acetylmuramoylalanine--D-glutamate ligase: Calkro_1875.
* UDP-N-acetylmuramoyl-L-alanyl-gamma-D-glutamyl-L-lysine <=> UDPMurNAc(oyl-L-Ala-D-gamma-Glu-L-Lys-D-Ala-D-Ala). ATP + UDP-N-acetylmuramoyl-L-alanyl-gamma-D-glutamyl-L-lysine + D-Alanyl-D-alanine <=> ADP + Orthophosphate + UDPMurNAc(oyl-L-Ala-D-gamma-Glu-L-Lys-D-Ala-D-Ala) (R04573, EC 6.3.2.10). Catalysed by UDP-N-acetylmuramoyl-tripeptide--D-alanyl-D-alanine ligase: Calkro_1877.
* UDPMurNAc(oyl-L-Ala-D-gamma-Glu-L-Lys-D-Ala-D-Ala) <=> MurAc(oyl-L-Ala-D-gamma-Glu-L-Lys-D-Ala-D-Ala)-diphospho-undecaprenol. UDPMurNAc(oyl-L-Ala-D-gamma-Glu-L-Lys-D-Ala-D-Ala) + di-trans,poly-cis-Undecaprenyl phosphate <=> UMP + MurAc(oyl-L-Ala-D-gamma-Glu-L-Lys-D-Ala-D-Ala)-diphospho-undecaprenol (R05629, EC 2.7.8.13). Catalysed by phospho-N-acetylmuramoyl-pentapeptide-transferase: Calkro_1876.
* MurAc(oyl-L-Ala-D-gamma-Glu-L-Lys-D-Ala-D-Ala)-diphospho-undecaprenol <=> Undecaprenyl-diphospho-N-acetylmuramoyl-(N-acetylglucosamine)-L-alanyl-gamma-D-glutamyl-L-lysyl-D-alanyl-D-alanine. MurAc(oyl-L-Ala-D-gamma-Glu-L-Lys-D-Ala-D-Ala)-diphospho-undecaprenol + UDP-N-acetyl-alpha-D-glucosamine <=> Undecaprenyl-diphospho-N-acetylmuramoyl-(N-acetylglucosamine)-L-alanyl-gamma-D-glutamyl-L-lysyl-D-alanyl-D-alanine + UDP (R05662, EC 2.4.1.227). Catalysed by UDP-N-acetylglucosamine--N-acetylmuramyl-(pentapeptide) pyrophosphoryl-undecaprenol N-acetylglucosamine transferase: Calkro_1873.
* Undecaprenyl-diphospho-N-acetylmuramoyl-(N-acetylglucosamine)-L-alanyl-gamma-D-glutamyl-L-lysyl-D-alanyl-D-alanine <=> Undecaprenyl-diphospho-N-acetylmuramoyl-(N-acetylglucosamine)-L-alanyl-D-isoglutaminyl-L-lysyl-D-alanyl-D-alanine. ATP + Undecaprenyl-diphospho-N-acetylmuramoyl-(N-acetylglucosamine)-L-alanyl-gamma-D-glutamyl-L-lysyl-D-alanyl-D-alanine + Ammonia <=> ADP + Orthophosphate + Undecaprenyl-diphospho-N-acetylmuramoyl-(N-acetylglucosamine)-L-alanyl-D-isoglutaminyl-L-lysyl-D-alanyl-D-alanine (R05030, EC 6.3.5.13). Catalysed by lipid II isoglutaminyl synthase (glutamine-hydrolysing): Calkro_0929; lipid II isoglutaminyl synthase (glutamine-hydrolysing): Calkro_0928.
* XTP <=> Xanthosine 5'-phosphate. XTP + H2O <=> Xanthosine 5'-phosphate + Diphosphate (R02720, EC 3.6.1.66). Catalysed by XTP/dITP diphosphohydrolase: Calkro_1815.
* Pantetheine <=> Pantetheine 4'-phosphate. ATP + Pantetheine <=> ADP + Pantetheine 4'-phosphate (R02971, EC 2.7.1.33). Catalysed by type III pantothenate kinase: Calkro_2089.
* 3-Mercaptolactate <=> Mercaptopyruvate. 3-Mercaptolactate + NAD+ <=> Mercaptopyruvate + NADH + H+ (R03104, EC 1.1.1.27). Catalysed by L-lactate dehydrogenase: Calkro_0797.
* UDP-N-acetylmuramoyl-L-alanine <=> UDP-N-acetylmuramate. ATP + UDP-N-acetylmuramate + L-Alanine <=> ADP + Orthophosphate + UDP-N-acetylmuramoyl-L-alanine (R03193, EC 6.3.2.8). Catalysed by UDP-N-acetylmuramate--alanine ligase: Calkro_0319.
* 2',3'-Cyclic AMP <=> 3'-AMP. 2',3'-Cyclic AMP + H2O <=> 3'-AMP (R03537, EC 3.1.4.16). Catalysed by 2',3'-cyclic-nucleotide 2'-phosphodiesterase: Calkro_1692.
* 2',3'-Cyclic UMP <=> 3'-UMP. 2',3'-Cyclic UMP + H2O <=> 3'-UMP (R03538, EC 3.1.4.16). Catalysed by 2',3'-cyclic-nucleotide 2'-phosphodiesterase: Calkro_1692.
* Carbamate <=> Carbamoyl phosphate. ATP + Carbamate <=> ADP + Carbamoyl phosphate (R01395, EC 6.3.5.5). Catalysed by carbamoyl-phosphate synthase large subunit: Calkro_1173, Calkro_1327; carbamoyl-phosphate synthase small subunit: Calkro_1174.
* D-Allose 6-phosphate <=> D-Allulose 6-phosphate (R09030, EC 5.3.1.6). Catalysed by ribose 5-phosphate isomerase B: Calkro_1994.
* Glutaminyl-tRNA <=> L-Glutamyl-tRNA(Gln). Glutaminyl-tRNA + L-Glutamate + Orthophosphate + ADP <=> L-Glutamyl-tRNA(Gln) + L-Glutamine + ATP + H2O (R03905, EC 6.3.5.7). Catalysed by aspartyl-tRNA(Asn)/glutamyl-tRNA(Gln) amidotransferase subunit A: Calkro_1890; aspartyl-tRNA(Asn)/glutamyl-tRNA(Gln) amidotransferase subunit B: Calkro_1889; aspartyl-tRNA(Asn)/glutamyl-tRNA(Gln) amidotransferase subunit C: Calkro_1891.
* L-Glutamyl-tRNA(Gln) <=> L-Glutamate. ATP + L-Glutamate + tRNA(Gln) <=> AMP + Diphosphate + L-Glutamyl-tRNA(Gln) (R03651, EC 6.1.1.24). Catalysed by nondiscriminating glutamyl-tRNA synthetase: Calkro_0391.
* 2',3'-Cyclic CMP <=> 3'-CMP. 2',3'-Cyclic CMP + H2O <=> 3'-CMP (R03929, EC 3.1.4.16). Catalysed by 2',3'-cyclic-nucleotide 2'-phosphodiesterase: Calkro_1692.
* Globoside <=> alpha-D-Galactosyl-(1->4)-beta-D-galactosyl-(1->4)-beta-D-glucosyl-(1<->1)-ceramide. alpha-D-Galactosyl-(1->4)-beta-D-galactosyl-(1->4)-beta-D-glucosyl-(1<->1)-ceramide + N-Acetyl-D-galactosamine <=> Globoside + H2O (R04184, EC 3.2.1.52). Catalysed by hexosaminidase: Calkro_0104.
* alpha-D-Galactosyl-(1->4)-beta-D-galactosyl-(1->4)-beta-D-glucosyl-(1<->1)-ceramide <=> Lactosylceramide. alpha-D-Galactosyl-(1->4)-beta-D-galactosyl-(1->4)-beta-D-glucosyl-(1<->1)-ceramide + H2O <=> D-Galactose + Lactosylceramide (R03618, EC 3.2.1.22). Catalysed by alpha-galactosidase: Calkro_0579, Calkro_1590; alpha-galactosidase: Calkro_2165.
* N-Acetyl-D-galactosaminyl-(N-acetylneuraminyl)-D-galactosyl-D-glucosylceramide <=> GM3. N-Acetyl-D-galactosaminyl-(N-acetylneuraminyl)-D-galactosyl-D-glucosylceramide + H2O <=> GM3 + N-Acetyl-D-galactosamine (R04586, EC 3.2.1.52). Catalysed by hexosaminidase: Calkro_0104.
* Selenohomocysteine <=> L-Selenomethionine. Selenohomocysteine + 5-Methyltetrahydropteroyltri-L-glutamate <=> L-Selenomethionine + Tetrahydropteroyltri-L-glutamate (R09365, EC 2.1.1.13, 2.1.1.14). Catalysed by 5-methyltetrahydropteroyltriglutamate--homocysteine methyltransferase: Calkro_0302; methionine synthase / methylenetetrahydrofolate reductase (NADH): Calkro_2295.
* L-Selenomethionine <=> Selenomethionyl-tRNA(Met). ATP + L-Selenomethionine + tRNA(Met) <=> AMP + Diphosphate + Selenomethionyl-tRNA(Met) (R04773, EC 6.1.1.10). Catalysed by methionyl-tRNA synthetase: Calkro_2311.
* D-Urobilinogen <=> Bilirubin beta-diglucuronide. Bilirubin beta-diglucuronide + 2 H2O + 3 Reduced acceptor <=> D-Urobilinogen + 2 D-Glucuronate + 3 Acceptor (R04979, EC 3.2.1.31). Catalysed by beta-glucuronidase: Calkro_0120.
* GA2 <=> Lactosylceramide. GA2 + H2O <=> Lactosylceramide + N-Acetyl-D-galactosamine (R03492, EC 3.2.1.52). Catalysed by hexosaminidase: Calkro_0104.
* 2',3'-Cyclic GMP <=> Guanosine 3'-phosphate. 2',3'-Cyclic GMP + H2O <=> Guanosine 3'-phosphate (R05135, EC 3.1.4.16). Catalysed by 2',3'-cyclic-nucleotide 2'-phosphodiesterase: Calkro_1692.
* trans-3-Chloroallyl aldehyde <=> trans-3-Chloro-2-propene-1-ol. trans-3-Chloro-2-propene-1-ol + NAD+ <=> trans-3-Chloroallyl aldehyde + NADH + H+ (R05233, EC 1.1.1.1). Catalysed by alcohol dehydrogenase: Calkro_0401.
* cis-3-Chloroallyl aldehyde <=> cis-3-Chloro-2-propene-1-ol. cis-3-Chloro-2-propene-1-ol + NAD+ <=> cis-3-Chloroallyl aldehyde + NADH + H+ (R05234, EC 1.1.1.1). Catalysed by alcohol dehydrogenase: Calkro_0401.
* Sorbitol 6-phosphate <=> Sorbose 1-phosphate. Sorbitol 6-phosphate + NADP+ <=> Sorbose 1-phosphate + NADPH + H+ (R03234, EC 1.1.1.-). Catalysed by L-sorbose 1-phosphate reductase: Calkro_1931.
* Sorbitol 6-phosphate <=> D-Fructose 6-phosphate. Sorbitol 6-phosphate + NAD+ <=> D-Fructose 6-phosphate + NADH + H+ (R07133, EC 1.1.1.140). Catalysed by sorbitol-6-phosphate 2-dehydrogenase: Calkro_1932.
* Linamarin <=> Acetone cyanohydrin. Linamarin + H2O <=> Acetone cyanohydrin + beta-D-Glucose (R10040, EC 3.2.1.21). Catalysed by beta-glucosidase: Calkro_0181; beta-glucosidase: Calkro_2176.
* (S)-2-Aminobutanoate <=> 2-Oxobutanoate. (S)-2-Aminobutanoate + 2-Oxoglutarate <=> 2-Oxobutanoate + L-Glutamate (R10991, EC 2.6.1.42). Catalysed by branched-chain amino acid aminotransferase: Calkro_1962.
* Isomaltose <=> D-Glucose. Isomaltose + H2O <=> alpha-D-Glucose + D-Glucose (R01718, EC 3.2.1.10). Catalysed by oligo-1,6-glucosidase: Calkro_2408.
* Acyl-[acyl-carrier protein] <=> Acyl phosphate. Acyl-[acyl-carrier protein] + Orthophosphate <=> Acyl phosphate + Acyl-carrier protein (R12240, EC 2.3.1.274). Catalysed by phosphate acyltransferase: Calkro_1543.
* Daidzin <=> Daidzein. Daidzin + H2O <=> Daidzein + beta-D-Glucose (R13051, EC 3.2.1.21). Catalysed by beta-glucosidase: Calkro_0181; beta-glucosidase: Calkro_2176.
* Acyl-[acyl-carrier protein] + Malonyl-[acyl-carrier protein] <=> 3-Oxoacyl-[acyl-carrier protein] + CO2 + Acyl-carrier protein (R02768, EC 2.3.1.179). Catalysed by 3-oxoacyl-[acyl-carrier-protein] synthase II: Calkro_1538.

Other genes on the map
* Calkro_1280: ATP synthase F0, A subunit [K02108]
* Calkro_1282: ATP synthase F0, B subunit [K02109]
* Calkro_1281: ATP synthase F0, C subunit [K02110]
* Calkro_1284: ATP synthase F1, alpha subunit [K02111; EC 7.1.2.2, 7.2.2.1]
* Calkro_1286: ATP synthase F1, beta subunit [K02112; EC 7.1.2.2, 7.2.2.1]
* Calkro_1283: ATP synthase F1, delta subunit [K02113]
* Calkro_1287: ATP synthase F1, epsilon subunit [K02114]
* Calkro_1285: ATP synthase F1, gamma subunit [K02115]
* Calkro_1459: hypothetical protein [K02847; EC 2.4.99.26]
* Calkro_2481: penicillin-binding protein, 1A family [K05366; EC 2.4.99.28, 3.4.16.4]
* Calkro_1397: penicillin-binding protein 2 [K05515; EC 3.4.16.4]
* Calkro_1155: Serine-type D-Ala-D-Ala carboxypeptidase [K07258; EC 3.4.16.4]
* Calkro_1421: Serine-type D-Ala-D-Ala carboxypeptidase [K07258; EC 3.4.16.4]
* Calkro_1445: peptidase S11 D-alanyl-D-alanine carboxypeptidase 1 [K07258; EC 3.4.16.4]
* Calkro_1879: stage V sporulation protein D [K08384]

This pathway is Metabolic pathways - Caldicellulosiruptor kronotskyensis.
KEGG pathway ckn01100

Modules complete in this genome
* Lysine biosynthesis, DAP aminotransferase pathway, aspartate => lysine (M00527)
* Valine/isoleucine biosynthesis, pyruvate => valine / 2-oxobutanoate => isoleucine (M00019)
* Cysteine biosynthesis, serine => cysteine (M00021)
* Tryptophan biosynthesis, chorismate => tryptophan (M00023)
* Histidine biosynthesis, PRPP => histidine (M00026)
* De novo purine biosynthesis, PRPP + glutamine => IMP (M00048)
* Polyamine biosynthesis, arginine => agmatine => putrescine => spermidine (M00133)
* Glucuronate degradation, glucuronate => pyruvate + glyceraldehyde-3P (M00061)
* C1-unit interconversion, prokaryotes (M00140)
* Citrate cycle, first carbon oxidation, oxaloacetate => 2-oxoglutarate (M00010)
* Glycolysis, core module involving three-carbon compounds (M00002)
* PRPP biosynthesis, ribose-5P => PRPP (M00005)
* Glycolysis (Embden-Meyerhof pathway), glucose => pyruvate (M00001)
* NAD biosynthesis, aspartate => quinolinate => NAD (M00115)
* Pentose phosphate pathway, non-oxidative phase, fructose-6P => ribose-5P (M00007)
* Proline biosynthesis, glutamate => proline (M00015)
* Threonine biosynthesis, aspartate => homoserine => threonine (M00018)
* Coenzyme A biosynthesis, pantothenate => CoA (M00120)
* UDP-Gal biosynthesis, Gal => UDP-Gal (M00554)
* F-type ATPase, prokaryotes and chloroplasts (M00157)
* Phosphate acetyltransferase-acetate kinase pathway, acetyl-CoA => acetate (M00579)
* Leucine biosynthesis, 2-oxoisovalerate => 2-oxoisocaproate (M00432)
* Pyruvate oxidation, pyruvate => acetyl-CoA (M00307)
* Nitrogen fixation, nitrogen => ammonia (M00175)
* Arginine biosynthesis, ornithine => arginine (M00844)
* Glycogen biosynthesis, glucose-1P => glycogen/starch (M00854)
* Lipoic acid biosynthesis, plants and bacteria, octanoyl-ACP => dihydrolipoyl-E2/H (M00881)
* UDP-GlcNAc biosynthesis, prokaryotes, Fru-6P => UDP-GlcNAc (M00909)
* Pyridoxal phosphate biosynthesis, R5P + glyceraldehyde-3P + glutamine => pyridoxal-P (M00916)
* UDP-MurNAc biosynthesis, Fru-6P => UDP-MurNAc (M00995)
* GDP-L-Fuc biosynthesis, GDP-Man => GDP-L-Fuc (M01016)
* PreQ1 biosynthesis, GTP => 7-Aminomethyl-7-deazaguanine (M00988)
* UDP-Galf biosynthesis, UDP-Glc => UDP-Galf (M01004)
* GDP-Man biosynthesis, Fru-6P => GDP-Man (M01000)
